iJO1366 (MEWorkbench/mewcore): Glutamate Metabolism
Organism: Escherichia coli str. K-12 substr. MG1655
7 reactions and 11 genes.

1. glutaminase, EC 3.5.1.2
   L-Glutamine + H2O => L-Glutamate + Ammonium  (periplasm)
   Genes: ansB

2. glutamate dehydrogenase (NADP), EC 1.4.1.4
   Nicotinamide adenine dinucleotide phosphate + L-Glutamate + H2O <=> H+ + Ammonium + Nicotinamide adenine dinucleotide phosphate - reduced + 2-Oxoglutarate  (cytoplasm)
   Genes: gdhA

3. glutamate dehydrogenase (NADP), EC 1.4.1.4
   Nicotinamide adenine dinucleotide + L-Glutamate + H2O <=> H+ + Nicotinamide adenine dinucleotide - reduced + Ammonium + 2-Oxoglutarate  (cytoplasm)
   Genes: gdhA

4. glutamate synthase (NADPH), EC 1.4.1.13
   H+ + Nicotinamide adenine dinucleotide phosphate - reduced + L-Glutamine + 2-Oxoglutarate => Nicotinamide adenine dinucleotide phosphate + 2 L-Glutamate  (cytoplasm)
   Genes: gltB and gltD

5. Glutamate Decarboxylase, EC 4.1.1.15
   H+ + L-Glutamate => CO2 + 4-Aminobutanoate  (cytoplasm)
   Genes: gadA or gadB

6. glutamine synthetase, EC 6.3.1.2
   ATP + L-Glutamate + Ammonium => ADP + H+ + Phosphate + L-Glutamine  (cytoplasm)
   Genes: glnA or puuA

7. glutaminase, EC 3.5.1.2
   L-Glutamine + H2O => L-Glutamate + Ammonium  (cytoplasm)
   Genes: (pabB or glsA) or glsB

Genes: gdhA, gadA, gadB, ansB, glnA, puuA, gltB, gltD, pabB, glsA, glsB